One subsystem of iCV675 (Cecilio8422/iHol_GSMM), a genome-scale metabolic model of an organism or community that the file does not name: 18 reactions and 10 genes.

- 1-hexadecanoyl-sn-glycerol 3-phosphate + cis-hexadec-9-enoyl-[acyl-carrier protein] (n-C16:1) → acyl carrier protein + pa160161 in the boundary. PA160161S (EC 2.3.1.51), encoded by RBRH_01475.
- acyl carrier protein + Propanoyl-CoA → Propanoyl-ACP + CoA in the boundary. Propanoyl-CoA ACP transacylase (EC 2.3.1.-), encoded by unknown gene.
- Propanoyl-ACP + 24 H+ + 8 Malonyl-[acyl-carrier protein] + 16 NADPH → 8 acyl carrier protein + Heptadec-ACP-(n-C17:0-ACP) + 8 CO2 + 8 H2O + 16 NADP+ in the boundary. Heptadec-ACP synthesis, encoded by unknown gene.
- Heptadec-ACP-(n-C17:0-ACP) + H+ + Malonyl-[acyl-carrier protein] → 3-Oxoninadecanoyl-ACP + acyl carrier protein + CO2 in the boundary. Heptadecanoyl-[acyl-carrier-protein]:malonyl-[acyl-carrier-protein]  C-acyltransferase (EC 2.3.1.41), encoded by RBRH_02615 and RBRH_02619.
- 3-Oxoninadecanoyl-ACP + H+ + NADPH → R-3-hydroxy-ninadecanoyl-ACP + NADP+ in the boundary. (3R)-3-Hydroxyninadecanoyl-[acyl-carrier-protein]:NADP+ oxidoreductase (EC 1.1.1.100), encoded by RBRH_03709 or RBRH_02491 or RBRH_02617.
- R-3-hydroxy-ninadecanoyl-ACP → Ninadecenoyl-ACP_(n-C19:1ACP) + H2O in the boundary. (3R)-3-Hydroxyninadecanoyl-[acyl-carrier-protein] hydro-lyase (EC 4.2.1.-), encoded by unknown gene.
- Ninadecenoyl-ACP_(n-C19:1ACP) + H+ + NADH + O2 → 2-hydroxy-Octadec-ACP(n-C18:1) + CO2 + 2 H2O + NAD+ in the boundary. Ninadecenoyl-ACP (n-C19:1ACP) 2-Oxidation, encoded by unknown gene.
- 2-hydroxy-Octadec-ACP(n-C18:1) + Ornithine → acyl carrier protein + LOL(18:1) in the boundary. lyso-ornithine lipid (2-OH-18:1) (EC 2.3.1.-), encoded by unknown gene.
- LOL(18:1) + trans-Octodec-2-enoyl-ACP → acyl carrier protein + Ornithine_lipid_(18:1_18:1) in the boundary. Ornithine lipid (18:1 18:1) (EC 2.3.1.51), encoded by RBRH_01475 or RBRH_02013.
- 2-hydroxy-Octadec-ACP(n-C18:1) + LOL(3-OH-14:0) → acyl carrier protein + Ornithine_lipid_(3-OH-14:0_2-OH-18:1) in the boundary. Ornithine lipid (3-OH-140 2-OH-181) (EC 2.3.1.51), encoded by RBRH_01475 or RBRH_02013.
- 2-hydroxy-Octadec-ACP(n-C18:1) + LOL(3-OH-16:0) → acyl carrier protein + Ornithine_lipid_(3-OH-16:0-2-OH-18:1) in the boundary. Ornithine lipid (3-OH-140 2-OH-181) (EC 2.3.1.51), encoded by RBRH_02013 or RBRH_01475.
- CTP + H+ + pa160161 → CDP-pa160161 + Diphosphate in the boundary. CDP-diacylglycerol synthetase (n-C16:0 16:1) (EC 2.7.7.41), encoded by RBRH_03570.
- CDP-pa160161 + L-Serine → CMP + H+ + ps160161 in the boundary. Phosphatidylserine syntase (n-C16:0 16:1) (EC 2.7.8.8), encoded by RBRH_02513.
- 1-hexadecanoyl-sn-glycerol 3-phosphate + Octadecanoyl-ACP (n-C18:0ACP) → acyl carrier protein + pa180181 in the boundary. PA180181S (EC 2.3.1.51), encoded by RBRH_01475 or RBRH_02013.
- CTP + H+ + pa180181 → CDP-pa180181 + Diphosphate in the boundary. CDP-diacylglycerol synthetase (n-C18:0 18:1) (EC 2.7.7.41), encoded by RBRH_03570.
- CDP-pa180181 + L-Serine → CMP + H+ + ps180181 in the boundary. Phosphatidylserine syntase (n-C18:0 18:1) (EC 2.7.8.8), encoded by RBRH_02513.
- (R)-3-Hydroxytetradecanoyl-[acyl-carrier protein] + Ornithine → acyl carrier protein + LOL(3-OH-14:0) in the boundary. lyso-ornithine lipid (3-OH-14:0) (EC 2.3.1.-), encoded by unknown gene.
- R-3-hydroxypalmitoyl-[acyl-carrier protein] + Ornithine → acyl carrier protein + LOL(3-OH-16:0) in the boundary. Lyso-ornithine lipid (3-OH-16:0)(ornithine N-acyltransferase) (EC 2.3.1.-), encoded by RBRH_01549.

Subsystem: Fatty acid biosynthesis